A KEGG organism pathway
Organism: Chlamydia psittaci C19/98 (Prokaryotes > Bacteria > Chlamydiota > Chlamydia)
Projected from a reference pathway through KEGG orthologs, so not all of it need apply to this organism.

Reaction sequence 1
Step 1: ADP => dADP. dADP + Thioredoxin disulfide + H2O <=> Thioredoxin + ADP (R02017, EC 1.17.4.1). Catalysed by ribonucleoside-diphosphate reductase alpha chain: CPS0C_0845; ribonucleoside-diphosphate reductase beta chain: CPS0C_0844.
Step 2: dADP <=> dATP. ATP + dADP <=> ADP + dATP (R01137, EC 2.7.4.6). Catalysed by nucleoside-diphosphate kinase: CPS0C_0137.
Step 3: New starting compound: GDP => dGDP. dGDP + Thioredoxin disulfide + H2O <=> GDP + Thioredoxin (R02019, EC 1.17.4.1). Catalysed by ribonucleoside-diphosphate reductase alpha chain: CPS0C_0845; ribonucleoside-diphosphate reductase beta chain: CPS0C_0844.
Step 4: dGDP <=> dGTP. ATP + dGDP <=> ADP + dGTP (R01857, EC 2.7.4.6). Catalysed by nucleoside-diphosphate kinase: CPS0C_0137.
Step 5: New starting compound: CDP => dCDP. dCDP + Thioredoxin disulfide + H2O <=> Thioredoxin + CDP (R02024, EC 1.17.4.1). Catalysed by ribonucleoside-diphosphate reductase alpha chain: CPS0C_0845; ribonucleoside-diphosphate reductase beta chain: CPS0C_0844.
Step 6: dCDP <=> dCTP. ATP + dCDP <=> ADP + dCTP (R02326, EC 2.7.4.6). Catalysed by nucleoside-diphosphate kinase: CPS0C_0137.
Step 7: New starting compound: UDP <=> dUDP. dUDP + Thioredoxin disulfide + H2O <=> Thioredoxin + UDP (R02018, EC 1.17.4.1). Catalysed by ribonucleoside-diphosphate reductase alpha chain: CPS0C_0845; ribonucleoside-diphosphate reductase beta chain: CPS0C_0844.
Step 8: dUDP <=> dUTP. ATP + dUDP <=> ADP + dUTP (R02331, EC 2.7.4.6). Catalysed by nucleoside-diphosphate kinase: CPS0C_0137.

Reaction sequence 2
Step 1: IMP => Xanthosine 5'-phosphate. IMP + NAD+ + H2O <=> Xanthosine 5'-phosphate + NADH + H+ (R01130, EC 1.1.1.205). Catalysed by IMP dehydrogenase: CPS0C_0625.
Step 2: Xanthosine 5'-phosphate => GMP. ATP + Xanthosine 5'-phosphate + Ammonia <=> AMP + Diphosphate + GMP (R01230, EC 6.3.5.2). Catalysed by GMP synthase (glutamine-hydrolysing): guaA (CPS0C_0624). Alternatively: ATP + Xanthosine 5'-phosphate + L-Glutamine + H2O <=> AMP + Diphosphate + GMP + L-Glutamate (R01231, EC 6.3.5.2). Catalysed by GMP synthase (glutamine-hydrolysing): guaA.
Step 3: GMP <=> GDP. ATP + GMP <=> ADP + GDP (R00332, EC 2.7.4.8). Catalysed by guanylate kinase: gmk (CPS0C_0710).
Step 4: GDP <=> GTP. ATP + GDP <=> ADP + GTP (R00330, EC 2.7.4.6). Catalysed by nucleoside-diphosphate kinase: CPS0C_0137.

Reaction sequence 3
Step 1: UMP <=> UDP. ATP + UMP <=> ADP + UDP (R00158, EC 2.7.4.22). Catalysed by uridylate kinase: pyrH (CPS0C_0054).
Step 2: UDP <=> UTP. ATP + UDP <=> ADP + UTP (R00156, EC 2.7.4.6). Catalysed by nucleoside-diphosphate kinase: CPS0C_0137.
Step 3: UTP => CTP. ATP + UTP + Ammonia <=> ADP + Orthophosphate + CTP (R00571, EC 6.3.4.2). Catalysed by CTP synthase: pyrG (CPS0C_0648). Alternatively: ATP + UTP + L-Glutamine + H2O <=> ADP + Orthophosphate + CTP + L-Glutamate (R00573, EC 6.3.4.2). Catalysed by CTP synthase: pyrG.
Step 4: CTP <=> CDP. ATP + CDP <=> ADP + CTP (R00570, EC 2.7.4.6). Catalysed by nucleoside-diphosphate kinase: CPS0C_0137.

Reaction sequence 4 (genes listed for only part of it)
Step 1: UDP <=> dUDP. Reaction R02018 (CPS0C_0845, CPS0C_0844), as in step 7 of reaction sequence 1.
Step 2: dUDP <=> dUTP. Reaction R02331 (CPS0C_0137), as in step 8 of reaction sequence 1.
Step 3: dUTP => dUMP. dUTP + H2O <=> dUMP + Diphosphate (R02100, EC 3.6.1.23). Catalysed by dUTP diphosphatase: dut (CPS0C_0383).
Step 4: dUMP => dTMP. Reaction R02101 or R06613. No gene is listed for this step.
Step 5: dTMP => dTDP. ATP + dTMP <=> ADP + dTDP (R02094, EC 2.7.4.9). Catalysed by dTMP kinase: tmk (CPS0C_0559).
Step 6: dTDP <=> dTTP. ATP + dTDP <=> ADP + dTTP (R02093, EC 2.7.4.6). Catalysed by nucleoside-diphosphate kinase: CPS0C_0137.

Reaction sequence 5 (genes listed for only part of it)
Step 1: AMP => IMP. Reaction R00181. No gene is listed for this step.
Step 2: IMP => Inosine. IMP + H2O <=> Inosine + Orthophosphate (R01126, EC 3.1.3.5). Catalysed by 5'/3'-nucleotidase: surE (CPS0C_0573).
Step 3: From the substrate of step 1: AMP => Adenosine. AMP + H2O <=> Adenosine + Orthophosphate (R00183, EC 3.1.3.5). Catalysed by 5'/3'-nucleotidase: surE.
Step 4: Adenosine => Inosine. Adenosine + H2O <=> Inosine + Ammonia (R01560, EC 3.5.4.4). Catalysed by purine-nucleoside/S-methyl-5'-thioadenosine phosphorylase / adenosine deaminase: CPS0C_0466.
Step 5: Inosine <=> Hypoxanthine. Inosine + Orthophosphate <=> Hypoxanthine + alpha-D-Ribose 1-phosphate (R01863, EC 2.4.2.1). Catalysed by purine-nucleoside/S-methyl-5'-thioadenosine phosphorylase / adenosine deaminase: CPS0C_0466.
Step 6: Hypoxanthine => Xanthine. Reaction R01768 or R01769. No gene is listed for this step.
Step 7: Xanthine => Urate. Reaction R02103 or R02107. No gene is listed for this step.

Reaction sequence 6 (genes listed for only part of it)
Step 1: IMP => N6-(1,2-Dicarboxyethyl)-AMP. Reaction R01135. No gene is listed for this step.
Step 2: N6-(1,2-Dicarboxyethyl)-AMP => AMP. Reaction R01083. No gene is listed for this step.
Step 3: AMP <=> ADP. ATP + AMP <=> 2 ADP (R00127, EC 2.7.4.3). Catalysed by adenylate kinase: CPS0C_0590, CPS0C_1103.
Step 4: ADP <=> ATP. ATP + NDP <=> ADP + Nucleoside triphosphate (R00331, EC 2.7.4.6). Catalysed by nucleoside-diphosphate kinase: CPS0C_0137.

Reaction sequence 7 (genes listed for only part of it)
Step 1: GMP => Guanosine. GMP + H2O <=> Guanosine + Orthophosphate (R01227, EC 3.1.3.5). Catalysed by 5'/3'-nucleotidase: surE.
Step 2: Guanosine <=> Guanine. Guanosine + Orthophosphate <=> Guanine + alpha-D-Ribose 1-phosphate (R02147, EC 2.4.2.1). Catalysed by purine-nucleoside/S-methyl-5'-thioadenosine phosphorylase / adenosine deaminase: CPS0C_0466.
Step 3: Guanine => Xanthine. Reaction R01676. No gene is listed for this step.
Step 4: Xanthine => Urate. Reaction R02103 or R02107. No gene is listed for this step.

Further reactions
AMP => Adenine. AMP + H2O <=> Adenine + D-Ribose 5-phosphate (R00182, EC 3.2.2.4). Catalysed by AMP nucleosidase: CPS0C_0939.
dGMP => Deoxyguanosine. dGMP + H2O <=> Deoxyguanosine + Orthophosphate (R01968, EC 3.1.3.5). Catalysed by 5'/3'-nucleotidase: surE.
dGMP <=> dGDP. ATP + dGMP <=> ADP + dGDP (R02090, EC 2.7.4.8). Catalysed by guanylate kinase: gmk.
UMP => Uridine. UMP + H2O <=> Uridine + Orthophosphate (R00963, EC 3.1.3.5). Catalysed by 5'/3'-nucleotidase: surE.
CMP => Cytidine. CMP + H2O <=> Cytidine + Orthophosphate (R00511, EC 3.1.3.5). Catalysed by 5'/3'-nucleotidase: surE.
CMP <=> CDP. ATP + CMP <=> ADP + CDP (R00512, EC 2.7.4.25). Catalysed by CMP/dCMP kinase: cmk (CPS0C_0199).
dUMP => dUDP. ATP + dUMP <=> ADP + dUDP (R02098, EC 2.7.4.9). Catalysed by dTMP kinase: tmk.
dUMP => Deoxyuridine. dUMP + H2O <=> Deoxyuridine + Orthophosphate (R02102, EC 3.1.3.5). Catalysed by 5'/3'-nucleotidase: surE.
dCMP => Deoxycytidine. dCMP + H2O <=> Deoxycytidine + Orthophosphate (R01664, EC 3.1.3.5). Catalysed by 5'/3'-nucleotidase: surE.
dCMP <=> dCDP. ATP + dCMP <=> ADP + dCDP (R01665, EC 2.7.4.25). Catalysed by CMP/dCMP kinase: cmk.
dCTP => dUTP. dCTP + H2O <=> dUTP + Ammonia (R02325, EC 3.5.4.13). Catalysed by dCTP deaminase: dcd (CPS0C_0446).
dTMP => Thymidine. dTMP + H2O <=> Thymidine + Orthophosphate (R01569, EC 3.1.3.5). Catalysed by 5'/3'-nucleotidase: surE.
dTTP => dTMP. dTTP + H2O <=> dTMP + Diphosphate (R11323, EC 3.6.1.-). Catalysed by nucleoside triphosphate pyrophosphatase: maf (CPS0C_0353).
Adenosine <=> Adenine. Adenosine + Orthophosphate <=> Adenine + alpha-D-Ribose 1-phosphate (R01561, EC 2.4.2.1). Catalysed by purine-nucleoside/S-methyl-5'-thioadenosine phosphorylase / adenosine deaminase: CPS0C_0466.
Xanthosine 5'-phosphate => Xanthosine. Xanthosine 5'-phosphate + H2O <=> Xanthosine + Orthophosphate (R02719, EC 3.1.3.5). Catalysed by 5'/3'-nucleotidase: surE.
UTP => UMP. UTP + H2O <=> UMP + Diphosphate (R00662, EC 3.6.1.-). Catalysed by nucleoside triphosphate pyrophosphatase: maf.
CTP => CMP. CTP + H2O <=> CMP + Diphosphate (R00515, EC 3.6.1.-). Catalysed by nucleoside triphosphate pyrophosphatase: maf.
XTP => Xanthosine 5'-phosphate. XTP + H2O <=> Xanthosine 5'-phosphate + Diphosphate (R02720, EC 3.6.1.66). Catalysed by XTP/dITP diphosphohydrolase: CPS0C_1059.
dIDP <=> dITP. ATP + dIDP <=> ADP + dITP (R03530, EC 2.7.4.6). Catalysed by nucleoside-diphosphate kinase: CPS0C_0137.
dITP => 2'-Deoxyinosine 5'-phosphate. dITP + H2O <=> 2'-Deoxyinosine 5'-phosphate + Diphosphate (R03531, EC 3.6.1.66). Catalysed by XTP/dITP diphosphohydrolase: CPS0C_1059.
2'-Deoxyinosine 5'-phosphate => Deoxyinosine. 2'-Deoxyinosine 5'-phosphate + H2O <=> Deoxyinosine + Orthophosphate (R12958, EC 3.1.3.5). Catalysed by 5'/3'-nucleotidase: surE.
IDP <=> ITP. ATP + IDP <=> ADP + ITP (R00722, EC 2.7.4.6). Catalysed by nucleoside-diphosphate kinase: CPS0C_0137.
dAMP <=> dADP. ATP + dAMP <=> ADP + dADP (R01547, EC 2.7.4.3). Catalysed by adenylate kinase: CPS0C_0590, CPS0C_1103.
dAMP => Deoxyadenosine. dAMP + H2O <=> Deoxyadenosine + Orthophosphate (R02088, EC 3.1.3.5). Catalysed by 5'/3'-nucleotidase: surE.

This pathway is Nucleotide metabolism - Chlamydia psittaci C19/98.
KEGG pathway chc01232
Class: Pathway map

Modules complete in this genome
Guanine ribonucleotide biosynthesis, IMP => GDP,GTP (M00050)
Pyrimidine ribonucleotide biosynthesis, UMP => UDP/UTP,CDP/CTP (M00052)
Deoxyribonucleotide biosynthesis, ADP/GDP/CDP/UDP => dATP/dGTP/dCTP/dUTP (M00053)
